A1 (SystemsBioinformatics/pub-data): map00640
Organism: an organism or community that the file does not name
21 reactions and 27 genes.

1. 2,3-dehydroadipyl-CoA hydratase (DHACOAH), EC 4.2.1.17
   2,3-dehydroadipyl-CoA + H2O ⇌ (3S)-3-Hydroxyadipyl-CoA  (cytosol)
   Genes: BP3277

2. Propionate kinase (PPAKr), EC 2.7.2.15
   Propanoyl phosphate + ADP C10H12N5O10P2 ⇌ Propionate (n-C3:0) + ATP C10H12N5O13P3  (cytosol)
   Genes: BP1003

3. Acetate-CoA ligase (ADP-forming) (ACCOAL), EC 6.2.1.13
   ATP C10H12N5O13P3 + CoA + Propionate (n-C3:0) → ADP C10H12N5O10P2 + Phosphate + Propanoyl-CoA  (cytosol)
   Genes: BP2409

4. Propanoyl-CoA: succinate CoA-transferase (PPCSCT), EC 2.8.3.1
   Propanoyl-CoA + Succinate → Propionate (n-C3:0) + Succinyl-CoA  (cytosol)
   Genes: BP2031

5. Succinyl-CoA synthetase (ADP-forming) (SUCOAS), EC 6.2.1.5
   ATP C10H12N5O13P3 + CoA + Succinate ⇌ Phosphate + Succinyl-CoA + ADP C10H12N5O10P2  (cytosol)
   Genes: BP2541 and BP2540

6. 2-methylcitrate synthase (MCITS), EC 2.3.3.5
   Propanoyl-CoA + Oxaloacetate + H2O → 2-Methylcitrate + CoA + H+  (cytosol)
   Genes: BP2368

7. 2-methylcitrate dehydratase (MCITD), EC 4.2.1.79
   2-Methylcitrate → H2O + Cis-2-Methylaconitate  (cytosol)
   Genes: BP2371

8. 2-methylisocitrate dehydratase (MICITDr), EC 4.2.1.99
   H2O + Cis-2-Methylaconitate ⇌ Methylisocitrate  (cytosol)
   Genes: BP2021

9. Methylisocitrate lyase (MCITL2), EC 4.1.3.30
   Methylisocitrate ⇌ Pyruvate + Succinate  (cytosol)
   Genes: BP0718

10. Methylglyoxal synthase (MGSA), EC 4.2.3.3
   Dihydroxyacetone phosphate → Methylglyoxal + Phosphate  (cytosol)
   Genes: BP1806

11. Aldose reductase (methylglyoxal) (ALR2), EC 1.1.1, 1.1.1.-
   NADPH + H+ + Methylglyoxal → NADP+ + Acetol cytosol  (cytosol)
   Genes: (BP1609) or (BP0900)

12. 4-aminobutyrate transaminase (ABTA), EC 2.6.1.19
   2-Oxoglutarate + 4-Aminobutanoate → Succinic semialdehyde + L-Glutamate  (cytosol)
   Genes: BP1977

13. Lacaldehyde reductase (S-propane-1,2-diol forming) (LCARS), EC 1.1.1.77
   L-Lactaldehyde + NADH + H+ ⇌ NAD+ + (S)-Propane-1,2-diol  (cytosol)
   Genes: BP2820

14. Acetyl-CoA synthetase (ACS), EC 6.2.1.1
   Acetate + ATP C10H12N5O13P3 + CoA → Acetyl-CoA + AMP C10H12N5O7P + Diphosphate  (cytosol)
   Genes: BP2409

15. Phosphotransacetylase (PTAr), EC 2.3.1.8
   Acetyl-CoA + Phosphate ⇌ Acetyl phosphate + CoA  (cytosol)
   Genes: BP1004

16. Acetate kinase (ACKr), EC 2.7.2.1, 2.7.2.15
   ATP C10H12N5O13P3 + Acetate ⇌ Acetyl phosphate + ADP C10H12N5O10P2  (cytosol)
   Genes: (BP0702) or (BP1003)

17. Acetyl-CoA:hexanoate-CoA transferase (HXCT), EC 2.8.3.8
   Acetyl-CoA + Hexanoate (n-C6:0) → Hexanoyl-CoA (n-C6:0CoA) + Acetate  (cytosol)
   Genes: (BP2400 and BP0221) or (BP1788 and BP0221) or (BP1788 and BP2400) or (BP1788)

18. Acetyl-CoA C-acetyltransferase (ACACT1r), EC 2.3.1.9
   2 Acetyl-CoA ⇌ CoA + Acetoacetyl-CoA  (cytosol)
   Genes: (BP0422) or (BP0447) or (BP2059)

19. Acetyl-CoA:acetoacetyl-CoA transferase (ACACCT), EC 2.8.3.8, 2.8.3.9
   Acetoacetate + Acetyl-CoA → Acetoacetyl-CoA + Acetate  (cytosol)
   Genes: (BP1788 and BP2400) or (BP2400 and BP0221)

20. Acetyl-CoA:butyrate-CoA transferase (BUTCT), EC 2.8.3.8
   Butyrate (n-C4:0) + Acetyl-CoA → Butanoyl-CoA + Acetate  (cytosol)
   Genes: (BP2400 and BP0221) or (BP1788 and BP0221) or (BP1788 and BP2400) or (BP1788)

21. Acetyl-CoA carboxylase (ACCOAC), EC 6.4.1.2
   Acetyl-CoA + ATP C10H12N5O13P3 + Bicarbonate → Phosphate + H+ + Malonyl CoA C24H33N7O19P3S + ADP C10H12N5O10P2  (cytosol)
   Genes: BP3591 and BP1910 and BP2996 and BP2997

Genes: BP3277, BP1609, BP0900, BP2409, BP1003, BP1004, BP1806, BP0718, BP1977, BP2021, BP2400, BP0221, BP1788, BP0422, BP0447, BP2059, BP2820, BP0702, BP2031, BP2368, BP2371, BP3591, BP1910, BP2996, BP2997, BP2541, BP2540